One subsystem of Dechloromonas_aromatica_RCB_SEED_model (elenagasl/regolith-fertilization-models), a genome-scale metabolic model of Dechloromonas aromatica RCB: 3 reactions and 4 genes.
The model file names no subsystems; reactions are grouped by the subsystem or pathway that their identifiers have in BiGG, VMH, KEGG or MetaCyc, so a group may be only a fragment of its pathway.

1. ATP:glycerol 3-phosphotransferase, EC 2.7.1.30
   ATP + Glycerol ⇌ ADP + H+ + Glycerol-3-phosphate  (cytosol_0)
   Genes: fig|159087.6.peg.1908

2. Glycerol:NAD+ oxidoreductase, EC 1.1.1.-, 1.1.1.1, 1.1.1.21
   NAD + Glycerol ⇌ NADH + H+ + D-Glyceraldehyde  (cytosol_0)
   Genes: fig|159087.6.peg.1338

3. D-Glyceraldehyde:NAD+ oxidoreductase, EC 1.2.1.3
   H2O + NAD + D-Glyceraldehyde → NADH + 2 H+ + Glycerate  (cytosol_0)
   Genes: fig|159087.6.peg.681 or fig|159087.6.peg.1007

Subsystem: Glycerolipid metabolism